Path2Models BMID000000142420: Biotin metabolism
Organism: Synechococcus sp. PCC 7502
14 reactions and 10 genes.
The model assigns no subsystems; reactions are grouped by the KEGG pathway of their KEGG reaction, so a group may be only a fragment of its pathway. Arrows are two-way because the pipeline did not curate directions.

1. Biotinyl-5'-AMP:apo-[carboxylase] ligase (AMP-forming) (MNXR48741_i), EC 6.3.4.10, 6.3.4.11, 6.3.4.15, 6.3.4.9
   H(+) + AMP + Holo-[carboxylase] ⇌ biotinyl-5'-AMP + Apo-[carboxylase]  (intracellular)
   Genes: Syn7502_02138

2. biotin:CoA ligase (AMP-forming) (MNXR934_i), EC 6.2.1.11, 6.3.4.10, 6.3.4.11, 6.3.4.15, 6.3.4.9
   H(+) + ATP + biotin ⇌ diphosphate(3-) + biotinyl-5'-AMP  (intracellular)
   Genes: Syn7502_02138

3. dethiobiotin:sulfur sulfurtransferase (MNXR59220_i), EC 2.8.1.6
   2 H(+) + dethiobiotin(1-) + 2 S-adenosyl-L-methionine + 2 e(-) + a sulfur acceptor ⇌ biotin + 2 5'-deoxyadenosine + 2 L-methionine zwitterion  (intracellular)
   Genes: Syn7502_01950

4. 7,8-Diaminononanoate:carbon-dioxide cyclo-ligase (MNXR1455_i), EC 6.3.3.3
   3 H(+) + dethiobiotin(1-) + ADP + phosphate ⇌ 7,8-diaminononanoate cation + CO(2) + ATP  (intracellular)
   Genes: Syn7502_00429

5. 6-Carboxyhexanoyl-CoA:L-alanine C-carboxyhexanoyltransferase (decarboxylating) (MNXR733_i), EC 2.3.1.47
   H(+) + L-alanine zwitterion + pimeloyl-CoA(5-) ⇌ 8-amino-7-oxononanoic acid zwitterion + CoA + CO(2)  (intracellular)
   Genes: Syn7502_01844

6. RXN-11484.c (MNXR61376_i), EC 2.3.1.47
   8-amino-7-oxononanoic acid zwitterion + CO(2) + holo-[acyl-carrier protein] ⇌ Pimelyl-[acyl-carrier protein] + L-alanine zwitterion  (intracellular)
   Genes: Syn7502_01844

7. glutaryl-[acp]-methyl-ester:malonyl-[acyl-carrier protein] C-acyltransferase (decarboxylating) (MNXR61371_i), EC 2.3.1.179, 2.3.1.41
   CO(2) + holo-[acyl-carrier protein] + 3-Ketopimeloyl-[acp] methyl ester ⇌ carboxyacetyl-[acyl-carrier protein] + Glutaryl-[acp] methyl ester  (intracellular)
   Genes: Syn7502_03240 or Syn7502_03536

8. glutaryl-[acp]-methyl-ester:NADP+ oxidoreductase (MNXR61370_i), EC 1.3.1.10
   H(+) + NADPH + Enoylglutaryl-[acp] methyl ester ⇌ NADP(+) + Glutaryl-[acp] methyl ester  (intracellular)
   Genes: Syn7502_01866

9. 3-hydroxyglutaryl-[acp]-methyl-ester:NADP+ oxidoreductase (MNXR61368_i), EC 1.1.1.100
   H(+) + NADPH + 3-Ketoglutaryl-[acp] methyl ester ⇌ NADP(+) + 3-Hydroxyglutaryl-[acp] methyl ester  (intracellular)
   Genes: Syn7502_00234 or Syn7502_03581

10. 3-hydroxyglutaryl-[acp]-methyl-ester hydro-lyase (MNXR61369_i), EC 4.2.1.59
   H2O + Enoylglutaryl-[acp] methyl ester ⇌ 3-Hydroxyglutaryl-[acp] methyl ester  (intracellular)
   Genes: Syn7502_03570

11. 3-hydroxypimeloyl-[acp]-methyl-ester:NADP+ oxidoreductase (MNXR61372_i), EC 1.1.1.100
   H(+) + NADPH + 3-Ketopimeloyl-[acp] methyl ester ⇌ NADP(+) + 3-Hydroxypimeloyl-[acp] methyl ester  (intracellular)
   Genes: Syn7502_00234 or Syn7502_03581

12. 3-hydroxypimeloyl-[acp]-methyl-ester hydro-lyase (MNXR61373_i), EC 4.2.1.59
   H2O + Enoylpimeloyl-[acp] methyl ester ⇌ 3-Hydroxypimeloyl-[acp] methyl ester  (intracellular)
   Genes: Syn7502_03570

13. pimelyl-[acyl-carrier protein]-methyl-ester:NADP+ oxidoreductase (MNXR61374_i), EC 1.3.1.10
   H(+) + NADPH + Enoylpimeloyl-[acp] methyl ester ⇌ Pimelyl-[acyl-carrier protein] methyl ester + NADP(+)  (intracellular)
   Genes: Syn7502_01866

14. malonyl-[acyl-carrier protein]-methyl-ester:malonyl-[acyl-carrier protein] C-acyltransferase (MNXR61367_i), EC 2.3.1.179, 2.3.1.41
   CO(2) + holo-[acyl-carrier protein] + 3-Ketoglutaryl-[acp] methyl ester ⇌ carboxyacetyl-[acyl-carrier protein] + Malonyl-[acp] methyl ester  (intracellular)
   Genes: Syn7502_03240 or Syn7502_03536

Genes: Syn7502_02138, Syn7502_01950, Syn7502_00429, Syn7502_01844, Syn7502_00234, Syn7502_03581, Syn7502_03570, Syn7502_01866, Syn7502_03240, Syn7502_03536